One subsystem of SRR9275548.asm1 (Gibbons-Lab/2021_microbiome_course_data), a genome-scale metabolic model of an organism or community that the file does not name: 20 reactions and 11 genes.
The model file names no subsystems; reactions are grouped by the subsystem or pathway that their identifiers have in BiGG, VMH, KEGG or MetaCyc, so a group may be only a fragment of its pathway.

1. Beta-ureidopropionase, EC 3.5.1.6
   N-Carbamoyl-beta-alanine + H2O + 2 H+ => Beta-Alanine + CO2 + Ammonium  (cytosol)
   Genes: k141_1523_7

2. DATP:uridine 5'-phosphotransferase, EC 2.7.1.48
   DATP + Uridine => DADP + H+ + UMP  (cytosol)
   Genes: k141_513_9

3. DCMP deaminase, EC 3.5.4.12
   DCMP + H2O + H+ => DUMP + Ammonium  (cytosol)
   Genes: k141_1726_106 or k141_449_244 or k141_74_2

4. DGTP:uridine 5'-phosphotransferase, EC 2.7.1.48
   DGTP + Uridine => DGDP + H+ + UMP  (cytosol)
   Genes: k141_513_9

5. DTTP:uridine 5'-phosphotransferase, EC 2.7.1.48
   DTTP + Uridine => DTDP + H+ + UMP  (cytosol)
   Genes: k141_513_9

6. Pyrimidine-nucleoside phosphorylase (cytosine), EC 2.4.2.2
   Cytosine + Alpha-D-Ribose 1-phosphate <=> Cytidine + Phosphate  (cytosol)
   Genes: k141_1683_1 or k141_966_7

7. DATP:cytidine 5'-phosphotransferase, EC 2.7.1.48
   Cytidine + DATP => CMP + DADP + H+  (cytosol)
   Genes: k141_513_9

8. DCTP:cytidine 5'-phosphotransferase, EC 2.7.1.48
   Cytidine + DCTP => CMP + DCDP + H+  (cytosol)
   Genes: k141_513_9

9. DGTP:cytidine 5'-phosphotransferase, EC 2.7.1.48
   Cytidine + DGTP => CMP + DGDP + H+  (cytosol)
   Genes: k141_513_9

10. DTTP:cytidine 5'-phosphotransferase, EC 2.7.1.48
   Cytidine + DTTP => CMP + DTDP + H+  (cytosol)
   Genes: k141_513_9

11. DUTP:cytidine 5'-phosphotransferase, EC 2.7.1.48
   Cytidine + DUTP <=> CMP + DUDP + H+  (cytosol)
   Genes: k141_513_9

12. ITP:cytidine 5'-phosphotransferase, EC 2.7.1.48
   Cytidine + ITP => CMP + H+ + IDP  (cytosol)
   Genes: k141_513_9 or k141_735_3

13. Pyruvate kinase(5), EC 2.7.1.40
   H+ + IDP + Phosphoenolpyruvate => ITP + Pyruvate  (cytosol)
   Genes: k141_1350_22 or k141_1368_1

14. Uridine kinase (ITP:Uridine), EC 2.7.1.48
   ITP + Uridine => H+ + IDP + UMP  (cytosol)
   Genes: k141_513_9 or k141_735_3

15. UTP:cytidine 5'-phosphotransferase, EC 2.7.1.48
   Cytidine + UTP => CMP + H+ + UDP  (cytosol)
   Genes: k141_513_9

16. RNTR3_2
   CTP + Reduced FMN => DCTP + FMN C17H19N4O9P + H2O  (cytosol)
   Genes: k141_612_39

17. DCTP:uridine 5'-phosphotransferase, EC 2.7.1.48
   DCTP + Uridine => DCDP + H+ + UMP  (cytosol)
   Genes: k141_513_9

18. RNTR4_2
   Reduced FMN + UTP => DUTP + FMN C17H19N4O9P + H2O  (cytosol)
   Genes: k141_612_39

19. DUTP:uridine 5'-phosphotransferase, EC 2.7.1.48
   DUTP + Uridine => DUDP + H+ + UMP  (cytosol)
   Genes: k141_513_9

20. UTP:uridine 5'-phosphotransferase, EC 2.7.1.48
   Uridine + UTP => H+ + UDP + UMP  (cytosol)
   Genes: k141_513_9

Subsystem: Pyrimidine metabolism